Pentose phosphate pathway in Leuconostoc mesenteroides ERR2221167
Subsystem of AGORA2 Leuconostoc mesenteroides ERR2221167, a genome-scale metabolic model of Leuconostoc mesenteroides ERR2221167, version 2.01. It holds 17 reactions and 19 genes.
Reactions are grouped by the subsystem they have in other AGORA2 strains.

1. Deoxyribokinase (DRBK), EC 2.7.1.15
   ATP + 2-deoxy-D-ribose => 2-deoxy-D-ribose 5-phosphate(2-) + ADP + proton  (cytoplasm)
   Genes: ERR2221167.contigs.RAST.CDS.1620 or ERR2221167.contigs.RAST.CDS.1723
   Rhea 30874; KEGG R02750; MetaNetX MNXR97781

2. beta-D-Glucose-6-phosphateNADP+ 1-oxoreductase (G6PBDH), EC 1.1.1.49
   beta-D-glucose 6-phosphate + Nicotinamide adenine dinucleotide phosphate <=> 6-phospho-D-glucono-1,5-lactone + proton + Nicotinamide adenine dinucleotide phosphate - reduced  (cytoplasm)
   Genes: ERR2221167.contigs.RAST.CDS.1280
   MetaNetX MNXR2456

3. 6-Phosphogluconolactonase (PGL), EC 3.1.1.31
   6-phospho-D-glucono-1,5-lactone + Water => 6-Phospho-D-gluconate + proton  (cytoplasm)
   Genes: ERR2221167.contigs.RAST.CDS.1586
   Rhea 12559; KEGG R02035; MetaNetX MNXR102539

4. Phosphogluconate Dehydrogenase (GND), EC 1.1.1.351, 1.1.1.44
   6-Phospho-D-gluconate + Nicotinamide adenine dinucleotide phosphate => Carbon dioxide + Nicotinamide adenine dinucleotide phosphate - reduced + D-ribulose 5-phosphate(2-)  (cytoplasm)
   Genes: ERR2221167.contigs.RAST.CDS.1859 or ERR2221167.contigs.RAST.CDS.1481
   Rhea 10119; KEGG R01528; MetaNetX MNXR100389

5. Ribulose 5-Phosphate 3-Epimerase (RPE), EC 5.1.3.1
   D-ribulose 5-phosphate(2-) <=> D-xylulose 5-phosphate(2-)  (cytoplasm)
   Genes: ERR2221167.contigs.RAST.CDS.756
   KEGG R01529; MetaNetX MNXR104083

6. Transketolase (TKT1), EC 2.2.1.1
   alpha-D-Ribose 5-phosphate + D-xylulose 5-phosphate(2-) <=> Glyceraldehyde 3-phosphate + Sedoheptulose 7-phosphate  (cytoplasm)
   Genes: ERR2221167.contigs.RAST.CDS.334 or ERR2221167.contigs.RAST.CDS.1668
   MetaNetX MNXR104868

7. Transketolase (TKT2), EC 2.2.1.1
   D-Erythrose 4-phosphate + D-xylulose 5-phosphate(2-) <=> D-Fructose 6-phosphate + Glyceraldehyde 3-phosphate  (cytoplasm)
   Genes: ERR2221167.contigs.RAST.CDS.334 or ERR2221167.contigs.RAST.CDS.1668
   KEGG R01830; MetaNetX MNXR104869

8. D-Xylulose 5-phosphate D-glyceraldehyde-3-phosphate-lyase (XU5PG3PL), EC 4.1.2.22
   hydrogenphosphate + D-xylulose 5-phosphate(2-) => Acetyl phosphate + Glyceraldehyde 3-phosphate + Water  (cytoplasm)
   Genes: ERR2221167.contigs.RAST.CDS.1336 or ERR2221167.contigs.RAST.CDS.808
   MetaNetX MNXR79509

9. Ribose-5-Phosphate Isomerase (RPI), EC 5.3.1.6
   alpha-D-Ribose 5-phosphate <=> D-ribulose 5-phosphate(2-)  (cytoplasm)
   Genes: ERR2221167.contigs.RAST.CDS.839 or ERR2221167.contigs.RAST.CDS.1559 or ERR2221167.contigs.RAST.CDS.1722
   MetaNetX MNXR104084

10. phosphogluconate dehydrogenase, NAD-dependent (GND2)
   6-Phospho-D-gluconate + Nicotinamide adenine dinucleotide => Carbon dioxide + Nicotinamide adenine dinucleotide - reduced + D-ribulose 5-phosphate(2-)  (cytoplasm)
   Genes: ERR2221167.contigs.RAST.CDS.1481 or ERR2221167.contigs.RAST.CDS.1859
   MetaNetX MNXR22552

11. glucose 6-phosphate dehydrogenase (G6PDH2)
   D-Glucose 6-phosphate + Nicotinamide adenine dinucleotide phosphate => 6-phospho-D-glucono-1,5-lactone + proton + Nicotinamide adenine dinucleotide phosphate - reduced  (cytoplasm)
   Genes: ERR2221167.contigs.RAST.CDS.1280

12. gluconokinase (GNK), EC 2.7.1.12
   ATP + D-gluconate => 6-Phospho-D-gluconate + ADP + proton  (cytoplasm)
   Genes: ERR2221167.contigs.RAST.CDS.1482
   Rhea 19436; KEGG R01737; MetaNetX MNXR100390

13. Ribokinase (RBK), EC 2.7.1.15
   ATP + D-ribose => ADP + proton + alpha-D-Ribose 5-phosphate  (cytoplasm)
   Genes: ERR2221167.contigs.RAST.CDS.1620 or ERR2221167.contigs.RAST.CDS.1723
   MetaNetX MNXR103431

14. Phosphoribosylpyrophosphate Synthetase (PRPPS), EC 2.7.6.1
   ATP + alpha-D-Ribose 5-phosphate <=> AMP + proton + 5-Phospho-alpha-D-ribose 1-diphosphate  (cytoplasm)
   Genes: ERR2221167.contigs.RAST.CDS.1626 or ERR2221167.contigs.RAST.CDS.1346
   MetaNetX MNXR103215

15. D-Ribulokinase (RBK_D), EC 2.7.1.47
   ATP + D-ribulose => ADP + proton + D-ribulose 5-phosphate(2-)  (cytoplasm)
   Genes: ERR2221167.contigs.RAST.CDS.1783

16. L-ribulokinase (L-ribulose) (RBK_L1), EC 2.7.1.16
   ATP + L-Ribulose => ADP + proton + L-Ribulose 5-phosphate  (cytoplasm)
   Genes: ERR2221167.contigs.RAST.CDS.1783
   MetaNetX MNXR5448

17. Xylulokinase (XYLK), EC 2.7.1.17
   ATP + D-xylulose => ADP + proton + D-xylulose 5-phosphate(2-)  (cytoplasm)
   Genes: ERR2221167.contigs.RAST.CDS.861
   KEGG R01639; MetaNetX MNXR105255